SRR9220650.asm1 (Gibbons-Lab/2021_microbiome_course_data): Oxidative Phosphorylation
Organism: an organism or community that the file does not name
60 reactions and 117 genes.
The model file names no subsystems; reactions are grouped by the subsystem or pathway that their identifiers have in BiGG, VMH, KEGG or MetaCyc, so a group may be only a fragment of its pathway.

- ADP [cytosol] + 4 H+ [periplasm] + Phosphate [cytosol] ⇌ ATP [cytosol] + H2O [cytosol] + 3 H+ [cytosol]. ATP synthase (four protons for one ATP) (periplasm) (EC 3.6.3.14), encoded by (k141_18_196 and k141_18_197 and k141_18_198 and k141_18_199 and k141_18_200 and k141_18_201 and k141_18_202 and k141_18_203) or (k141_18_196 and k141_18_197 and k141_18_198 and k141_18_199 and k141_18_200 and k141_18_201 and k141_18_202 and k141_18_203 and k141_18_204).
- ATP [cytosol] + Calcium [extracellular space] + H2O [cytosol] → ADP [cytosol] + Calcium [cytosol] + H+ [cytosol] + Phosphate [cytosol]. Calcium transport via ABC system (EC 3.6.3.8), encoded by k141_137_10.
- 2 Ferrocytochrome c C42H53FeN8O6S2 + 0.5 O2 → 2 Ferricytochrome c C42H52FeN8O6S2 + H2O in the cytosol. CYO1b, encoded by k141_105_72 and k141_105_73.
- 2 H+ [cytosol] + 0.5 O2 [cytosol] + Ubiquinol-8 [cytosol] → H2O [cytosol] + 2 H+ [extracellular space] + Ubiquinone-8 [cytosol]. Cytochrome oxidase bd (ubiquinol-8: 2 protons), encoded by k141_48_203 or (k141_48_203 and k141_77_20) or (k141_105_71 and k141_105_72 and k141_105_73 and k141_105_74 and k141_105_75 and k141_48_202 and k141_48_203) or (k141_105_71 and k141_105_72 and k141_105_73 and k141_105_74 and k141_105_75 and k141_48_203 and k141_77_157).
- 2 H+ [cytosol] + 0.5 O2 [cytosol] + Ubiquinol-8 [cytosol] → H2O [cytosol] + 2 H+ [periplasm] + Ubiquinone-8 [cytosol]. Cytochrome oxidase bd (ubiquinol-8: 2 protons) (periplasm), encoded by (k141_48_202 and k141_48_203) or (k141_77_157 and k141_77_158) or (k141_48_202 and k141_48_203 and k141_48_204).
- 4 H+ [cytosol] + 0.5 O2 [cytosol] + Ubiquinol-8 [cytosol] → H2O [cytosol] + 4 H+ [periplasm] + Ubiquinone-8 [cytosol]. Cytochrome oxidase bo3 (ubiquinol-8: 4 protons) (periplasm), encoded by k141_105_71 and k141_105_72 and k141_105_73 and k141_105_74.
- 2 Ferrocytochrome c C42H53FeN8O6S2 [cytosol] + 2 H+ [cytosol] + 0.5 O2 [cytosol] → 2 Ferricytochrome c C42H52FeN8O6S2 [cytosol] + H2O [cytosol] + 2 H+ [periplasm]. Cytochrome c oxidase aa3  2 protons1 electron    periplasm, encoded by k141_105_72 and k141_105_73.
- Formate [periplasm] + 2 H+ [cytosol] + Ubiquinone-8 [cytosol] → CO2 [periplasm] + H+ [periplasm] + Ubiquinol-8 [cytosol]. Formate dehydrogenase (quinone-8) (periplasm), encoded by (k141_46_75 and k141_46_76) or (k141_46_74 and k141_46_75 and k141_46_76) or (k141_46_75 and k141_46_76 and k141_77_718) or (k141_77_718 and k141_77_719 and k141_77_720).
- Formate [periplasm] + 2 H+ [cytosol] + Ubiquinone-8 [cytosol] → CO2 [cytosol] + H+ [periplasm] + Ubiquinol-8 [cytosol]. Formate dehydrogenase (quinone-8) (periplasm) (EC 1.2.2.1), encoded by (k141_46_74 and k141_46_75 and k141_46_76) or (k141_77_718 and k141_77_719 and k141_77_720).
- Glycerol 3-phosphate + Ubiquinone-8 → Dihydroxyacetone phosphate + Ubiquinol-8 in the cytosol. Glycerol-3-phosphate dehydrogenase (ubiquinone-8), encoded by k141_64_102 or (k141_79_10 and k141_79_9) or (k141_79_10 and k141_79_8 and k141_79_9).
- D-Glucose [periplasm] + H2O [periplasm] + Ubiquinone-8 [cytosol] → D-Gluconate [periplasm] + H+ [periplasm] + Ubiquinol-8 [cytosol]. Glucose dehydrogenase (ubiquinone-8 as acceptor) (periplasm), encoded by k141_146_210 or k141_48_299.
- Hydrogen [cytosol] + 2 H+ [cytosol] + Ubiquinone-8 [cytosol] → 2 H+ [periplasm] + Ubiquinol-8 [cytosol]. Hydrogenase (ubiquinone-8: 2 protons) (periplasm), encoded by (k141_143_62 and k141_143_65) or (k141_77_151 and k141_77_152) or (k141_77_151 and k141_77_152 and k141_77_153) or (k141_143_62 and k141_143_63 and k141_143_64 and k141_143_65) or (k141_113_253 and k141_113_254 and k141_113_255 and k141_113_256 and k141_113_257 and k141_113_258).
- D-Lactate + Ubiquinone-8 → Pyruvate + Ubiquinol-8 in the cytosol. D-lactate dehydrogenase, encoded by k141_141_99 or (k141_143_38 and k141_143_39 and k141_143_40).
- H2O + Pyruvate + Ubiquinone-8 → Acetate + CO2 + Ubiquinol-8 in the cytosol. Pyruvate oxidase, encoded by k141_48_333.
- L-Lactate + Ubiquinone-8 → Pyruvate + Ubiquinol-8 in the cytosol. L-Lactate dehydrogenase (ubiquinone) (EC 1.1.2.3), encoded by k141_18_66 or (k141_105_181 and k141_105_182 and k141_105_183).
- 4 H+ [cytosol] + NADH [cytosol] + Ubiquinone-8 [cytosol] → 3 H+ [periplasm] + NAD+ [cytosol] + Ubiquinol-8 [cytosol]. NADH dehydrogenase (ubiquinone-8 & 3 protons) (periplasm) (EC 1.6.5.3), encoded by (k141_79_42 and k141_79_43 and k141_79_44 and k141_79_45 and k141_79_46 and k141_79_47 and k141_79_49 and k141_79_50 and k141_79_51 and k141_79_52 and k141_79_53) or (k141_79_41 and k141_79_42 and k141_79_43 and k141_79_44 and k141_79_45 and k141_79_46 and k141_79_47 and k141_79_48 and k141_79_49 and k141_79_50 and k141_79_51 and k141_79_52 and k141_79_53).
- H+ + NADH + Ubiquinone-8 → NAD+ + Ubiquinol-8 in the cytosol. NADH dehydrogenase (ubiquinone-8 ), encoded by k141_146_127 or k141_18_178 or k141_77_174 or k141_77_271 or k141_79_41 or (k141_46_8 and k141_79_41 and k141_79_42 and k141_79_43 and k141_79_44 and k141_79_45 and k141_79_46 and k141_79_47 and k141_79_48 and k141_79_49 and k141_79_50 and k141_79_51 and k141_79_52 and k141_79_53) or (k141_77_271 and k141_79_41 and k141_79_42 and k141_79_43 and k141_79_44 and k141_79_45 and k141_79_46 and k141_79_47 and k141_79_48 and k141_79_49 and k141_79_50 and k141_79_51 and k141_79_52 and k141_79_53).
- H+ + NADPH + Ubiquinone-8 → NADP+ + Ubiquinol-8 in the cytosol. NADPH Quinone Reductase (Ubiquinone-8), encoded by k141_152_101 or k141_28_236.
- NAD+ + NADPH → NADH + NADP+ in the cytosol. NAD transhydrogenase (EC 1.6.1.1, 1.6.1.2, 1.6.1.3), encoded by k141_142_63 or k141_46_8 or (k141_142_62 and k141_142_63).
- 2 H+ [cytosol] + Nitrate [cytosol] + Ubiquinol-8 [cytosol] → H2O [cytosol] + 2 H+ [extracellular space] + Nitrite [cytosol] + Ubiquinone-8 [cytosol]. Nitrate reductase (Ubiquinol-8), encoded by k141_77_460 or (k141_77_711 and k141_77_713 and k141_77_714).
- 5 H+ + 3 NADH + Nitrite → 2 H2O + 3 NAD+ + Ammonium in the cytosol. Nitrite Reductase (NADH) (EC 1.7.1.15, 1.7.1.4), encoded by k141_64_156 or (k141_64_155 and k141_64_156).
- 2 H+ [cytosol] + Nitrate [cytosol] + Ubiquinol-8 [cytosol] → H2O [cytosol] + 2 H+ [periplasm] + Nitrite [cytosol] + Ubiquinone-8 [cytosol]. Nitrate reductase (Ubiquinol-8) (periplasm), encoded by (k141_77_460 and k141_77_461 and k141_77_462 and k141_77_463) or (k141_77_711 and k141_77_712 and k141_77_713 and k141_77_714).
- ATP + Phosphate → ADP + Diphosphate in the cytosol. Polyphosphate kinase, encoded by k141_79_231.
- ATP + Diphosphate → ADP + Inorganic triphosphate in the cytosol. Polyphosphate kinase, encoded by k141_79_231.
- 2 O2 + Ubiquinol-8 → 2 H+ + 2 Superoxide anion + Ubiquinone-8 in the cytosol. Quinol monooxygenase (Ubiquinol-8), encoded by k141_28_235.
- FADH2 + Ubiquinone-8 → FAD + Ubiquinol-8 in the cytosol. Succinate dehyrdogenase, encoded by k141_146_123 or (k141_48_190 and k141_48_191 and k141_48_192 and k141_48_193).
- Ubiquinone-8 + Succinate → Fumarate + Ubiquinol-8 in the cytosol. Succinate dehydrogenase (irreversible), encoded by (k141_48_192 and k141_48_193) or (k141_48_190 and k141_48_192 and k141_48_193) or (k141_48_190 and k141_48_191 and k141_48_192 and k141_48_193).
- Ubiquinol-8 [cytosol] + Tetrathionate [periplasm] → 2 H+ [periplasm] + Ubiquinone-8 [cytosol] + 2 Thiosulfate [periplasm]. Tetrathionate Dehydrogenase ubiquinone 8  periplasm, encoded by k141_142_47 and k141_152_62.
- 2 H+ [periplasm] + Menaquinol 8 [cytosol] + Thiosulfate [periplasm] → Hydrogen sulfide [periplasm] + 2 H+ [cytosol] + Menaquinone 8 [cytosol] + Sulfite [periplasm]. Thiosulfate Dehydrogenase menaquinone 8  periplasm, encoded by k141_142_129 and k141_142_130 and k141_77_27.
- Formate [periplasm] + 2 H+ [cytosol] + Menaquinone 8 [cytosol] → CO2 [periplasm] + H+ [periplasm] + Menaquinol 8 [cytosol]. Formate Dehydrogenase (menaquinone-8) (periplasm), encoded by (k141_46_75 and k141_46_76) or (k141_46_74 and k141_46_75 and k141_46_76) or (k141_46_75 and k141_46_76 and k141_77_718) or (k141_77_718 and k141_77_719 and k141_77_720).
- 2 H+ [cytosol] + Menaquinol 8 [cytosol] + 0.5 O2 [cytosol] → H2O [cytosol] + 2 H+ [periplasm] + Menaquinone 8 [cytosol]. Cytochrome oxidase bd (menaquinol-8: 2 protons) (periplasm), encoded by (k141_48_202 and k141_48_203) or (k141_77_157 and k141_77_158) or (k141_48_202 and k141_48_203 and k141_77_19 and k141_77_20).
- Formate [periplasm] + 2 H+ [cytosol] + Menaquinone 8 [cytosol] → CO2 [cytosol] + H+ [periplasm] + Menaquinol 8 [cytosol]. Formate Dehydrogenase (menaquinone-8) (periplasm) (EC 1.2.2.1), encoded by (k141_46_74 and k141_46_75 and k141_46_76) or (k141_77_718 and k141_77_719 and k141_77_720).
- Dimethyl sulfoxide [periplasm] + Menaquinol 8 [cytosol] → Dimethyl sulfide [periplasm] + H2O [periplasm] + Menaquinone 8 [cytosol]. Dimethyl sulfoxide reductase (Menaquinol 8) (periplasm), encoded by k141_77_28 or k141_94_14 or (k141_77_27 and k141_77_28) or (k141_94_14 and k141_94_15) or (k141_142_46 and k141_142_50 and k141_77_28) or (k141_77_27 and k141_77_28 and k141_77_29).
- Glycerol 3-phosphate + Menaquinone 8 → Dihydroxyacetone phosphate + Menaquinol 8 in the cytosol. Glycerol-3-phosphate dehydrogenase (menaquinone-8), encoded by k141_64_102 or (k141_79_10 and k141_79_9) or (k141_79_10 and k141_79_8 and k141_79_9).
- 2 H+ [cytosol] + Menaquinol 8 [cytosol] + Nitrate [cytosol] → H2O [cytosol] + 2 H+ [extracellular space] + Menaquinone 8 [cytosol] + Nitrite [cytosol]. Nitrate reductase (Menaquinol-8), encoded by k141_77_460 and k141_77_711 and k141_77_713 and k141_77_714.
- Hydrogen [cytosol] + 2 H+ [cytosol] + Menaquinone 8 [cytosol] → 2 H+ [periplasm] + Menaquinol 8 [cytosol]. Hydrogenase (menaquinone8: 2 protons) (periplasm), encoded by (k141_143_62 and k141_143_65) or (k141_77_151 and k141_77_152) or (k141_77_151 and k141_77_152 and k141_77_153) or (k141_143_62 and k141_143_63 and k141_143_64 and k141_143_65).
- 2 H+ [cytosol] + Menaquinol 8 [cytosol] + Nitrate [cytosol] → H2O [cytosol] + 2 H+ [periplasm] + Menaquinone 8 [cytosol] + Nitrite [cytosol]. Nitrate reductase (Menaquinol-8) (periplasm), encoded by (k141_77_460 and k141_77_461) or (k141_77_460 and k141_77_461 and k141_77_463) or (k141_77_460 and k141_77_461 and k141_77_462 and k141_77_463) or (k141_77_711 and k141_77_712 and k141_77_713 and k141_77_714).
- L-Lactate + Menaquinone 8 → Menaquinol 8 + Pyruvate in the cytosol. L-Lactate dehydrogenase (menaquinone) (EC 1.1.2.3), encoded by k141_18_66 or (k141_105_181 and k141_105_182 and k141_105_183).
- Menaquinol 8 + 2 O2 → 2 H+ + Menaquinone 8 + 2 Superoxide anion in the cytosol. Quinol monooxygenase (menaquinol 8), encoded by k141_28_235.
- H+ + Menaquinone 8 + NADH → Menaquinol 8 + NAD+ in the cytosol. NADH dehydrogenase (menaquinone-8 & 0 protons), encoded by k141_146_127 or k141_18_178 or k141_77_174 or k141_77_271 or (k141_113_258 and k141_79_41 and k141_79_42 and k141_79_43 and k141_79_44 and k141_79_45 and k141_79_48 and k141_79_49 and k141_79_51 and k141_79_52) or (k141_46_8 and k141_79_41 and k141_79_42 and k141_79_43 and k141_79_44 and k141_79_45 and k141_79_46 and k141_79_47 and k141_79_48 and k141_79_49 and k141_79_50 and k141_79_51 and k141_79_52 and k141_79_53) or (k141_77_271 and k141_79_41 and k141_79_42 and k141_79_43 and k141_79_44 and k141_79_45 and k141_79_46 and k141_79_47 and k141_79_48 and k141_79_49 and k141_79_50 and k141_79_51 and k141_79_52 and k141_79_53).
- Menaquinol 8 [cytosol] + Tetrathionate [periplasm] → 2 H+ [periplasm] + Menaquinone 8 [cytosol] + 2 Thiosulfate [periplasm]. Tetrathionate Dehydrogenase menaquinone 8  periplasm, encoded by k141_142_47 and k141_152_62.
- 4 H+ [cytosol] + Menaquinone 8 [cytosol] + NADH [cytosol] → 3 H+ [periplasm] + Menaquinol 8 [cytosol] + NAD+ [cytosol]. NADH dehydrogenase (menaquinone-8 & 3 protons) (periplasm) (EC 1.6.5.3), encoded by (k141_79_42 and k141_79_43 and k141_79_44 and k141_79_45 and k141_79_46 and k141_79_47 and k141_79_49 and k141_79_50 and k141_79_51 and k141_79_52 and k141_79_53) or (k141_79_41 and k141_79_42 and k141_79_43 and k141_79_44 and k141_79_45 and k141_79_46 and k141_79_47 and k141_79_48 and k141_79_49 and k141_79_50 and k141_79_51 and k141_79_52 and k141_79_53).
- H+ [periplasm] + Menaquinol 8 [cytosol] + Trimethylamine N-oxide [periplasm] → H2O [periplasm] + Menaquinone 8 [cytosol] + Trimethylamine [periplasm]. Trimethylamine N-oxide reductase (menaquinol 8) (periplasm), encoded by k141_94_14 or (k141_77_167 and k141_77_168) or (k141_94_14 and k141_94_15).
- H+ + Menaquinone 8 + NADPH → Menaquinol 8 + NADP+ in the cytosol. NADPH Quinone Reductase (Menaquinone-8), encoded by k141_28_236 or k141_77_174 or (k141_79_208 and k141_79_48).
- 2-Demethylmenaquinol 8 [cytosol] + 2 H+ [periplasm] + Thiosulfate [periplasm] → 2-Demethylmenaquinone 8 [cytosol] + Hydrogen sulfide [periplasm] + 2 H+ [cytosol] + Sulfite [periplasm]. Thiosulfate Dehydrogenase Demethylmenaquinol 8  periplasm, encoded by k141_142_129 and k141_142_130 and k141_77_27.
- 2-Demethylmenaquinone 8 + Glycerol 3-phosphate → 2-Demethylmenaquinol 8 + Dihydroxyacetone phosphate in the cytosol. Glycerol-3-phosphate dehydrogenase (demethylmenaquinone-8) (EC 1.1.99.5), encoded by (k141_79_10 and k141_79_9) or (k141_79_10 and k141_79_8 and k141_79_9).
- 2-Demethylmenaquinol 8 [cytosol] + Dimethyl sulfoxide [periplasm] → 2-Demethylmenaquinone 8 [cytosol] + Dimethyl sulfide [periplasm] + H2O [periplasm]. Dimethyl sulfoxide reductase (Demethylmenaquinol 8) (periplasm), encoded by k141_77_28 or k141_94_14 or (k141_77_27 and k141_77_28) or (k141_94_14 and k141_94_15) or (k141_77_27 and k141_77_28 and k141_77_29).
- 2-Demethylmenaquinone 8 [cytosol] + Hydrogen [cytosol] + 2 H+ [cytosol] → 2-Demethylmenaquinol 8 [cytosol] + 2 H+ [periplasm]. Hydrogenase (Demethylmenaquinone-8: 2 protons) (periplasm) (EC 1.18.99.1), encoded by (k141_143_62 and k141_143_65) or (k141_77_151 and k141_77_152) or (k141_77_151 and k141_77_152 and k141_77_153) or (k141_143_62 and k141_143_63 and k141_143_64 and k141_143_65).
- 2-Demethylmenaquinol 8 [cytosol] + Tetrathionate [periplasm] → 2-Demethylmenaquinone 8 [cytosol] + 2 H+ [periplasm] + 2 Thiosulfate [periplasm]. Tetrathionate Dehydrogenase Demethylmenaquinol 8 periplasm, encoded by k141_142_47 and k141_152_62.
- 2-Demethylmenaquinone 8 [cytosol] + 4 H+ [cytosol] + NADH [cytosol] → 2-Demethylmenaquinol 8 [cytosol] + 3 H+ [periplasm] + NAD+ [cytosol]. NADH dehydrogenase (demethylmenaquinone-8 & 3 protons) (periplasm) (EC 1.6.5.3), encoded by (k141_79_42 and k141_79_43 and k141_79_44 and k141_79_45 and k141_79_46 and k141_79_47 and k141_79_49 and k141_79_50 and k141_79_51 and k141_79_52 and k141_79_53) or (k141_79_41 and k141_79_42 and k141_79_43 and k141_79_44 and k141_79_45 and k141_79_46 and k141_79_47 and k141_79_48 and k141_79_49 and k141_79_50 and k141_79_51 and k141_79_52 and k141_79_53).
- 2-Demethylmenaquinol 8 [cytosol] + H+ [periplasm] + Trimethylamine N-oxide [periplasm] → 2-Demethylmenaquinone 8 [cytosol] + H2O [periplasm] + Trimethylamine [periplasm]. Trimethylamine N-oxide reductase (demethylmenaquinol 8) (periplasm), encoded by k141_94_14 or (k141_77_167 and k141_77_168) or (k141_94_14 and k141_94_15).
- 2-Demethylmenaquinone 8 + H+ + NADH → 2-Demethylmenaquinol 8 + NAD+ in the cytosol. NADH dehydrogenase (demethylmenaquinone-8 & 0 protons), encoded by k141_146_127 or k141_18_178 or k141_77_174 or k141_77_271 or (k141_113_258 and k141_79_41 and k141_79_42 and k141_79_43 and k141_79_44 and k141_79_45 and k141_79_48 and k141_79_49 and k141_79_51 and k141_79_52) or (k141_46_8 and k141_79_41 and k141_79_42 and k141_79_43 and k141_79_44 and k141_79_45 and k141_79_46 and k141_79_47 and k141_79_48 and k141_79_49 and k141_79_50 and k141_79_51 and k141_79_52 and k141_79_53) or (k141_77_271 and k141_79_41 and k141_79_42 and k141_79_43 and k141_79_44 and k141_79_45 and k141_79_46 and k141_79_47 and k141_79_48 and k141_79_49 and k141_79_50 and k141_79_51 and k141_79_52 and k141_79_53).
- 2-Demethylmenaquinone 8 + H+ + NADPH → 2-Demethylmenaquinol 8 + NADP+ in the cytosol. NADPH Quinone Reductase (2-Demethylmenaquinone-8), encoded by k141_28_236.
- 2 H+ [periplasm] + Ubiquinol-8 [cytosol] + Thiosulfate [periplasm] → Hydrogen sulfide [periplasm] + 2 H+ [cytosol] + Ubiquinone-8 [cytosol] + Sulfite [periplasm]. Thiosulfate Dehydrogenase ubiquinone 8  periplasm, encoded by k141_142_129 and k141_142_130 and k141_77_27.
- 2 H+ [extracellular space] + NADH [cytosol] + NADP+ [cytosol] → 2 H+ [cytosol] + NAD+ [cytosol] + NADPH [cytosol]. NAD(P) transhydrogenase (EC 1.6.1.1), encoded by k141_46_8.
- 2 H+ [periplasm] + NADH [cytosol] + NADP+ [cytosol] → 2 H+ [cytosol] + NAD+ [cytosol] + NADPH [cytosol]. NAD(P) transhydrogenase (periplasm) (EC 1.6.1.1), encoded by k141_46_8 or (k141_142_62 and k141_142_63).
- H+ + NADPH + Oxidized thioredoxin → NADP+ + Reduced thioredoxin in the cytosol. Thioredoxin reductase (NADPH) (EC 1.6.4.5, 1.8.1.9), encoded by k141_105_8 or k141_107_85 or k141_48_84 or k141_64_26 or k141_77_21 or k141_79_310 or (k141_107_85 and k141_64_26) or (k141_107_85 and k141_77_21) or (k141_77_21 and k141_79_310).
- Ubiquinol-8 [cytosol] + Trithionate [extracellular space] → 4 H+ [cytosol] + Ubiquinone-8 [cytosol] + Sulfite [extracellular space] + Thiosulfate [extracellular space]. Trithionate Reductase, encoded by k141_142_47 and k141_152_62.
- L-Carnitine + Crotonobetainyl-CoA ⇌ L-Carnitinyl-CoA + Crotonobetaine in the cytosol. Crotonobetainyl-CoA: carnitine CoA transferase (EC 2.8.3.21), encoded by k141_146_119.
- L-Carnitinyl-CoA ⇌ Crotonobetainyl-CoA + H2O in the cytosol. Carnityl-CoA dehydratse (EC 4.2.1.149), encoded by k141_146_117.

Genes: k141_18_196, k141_18_197, k141_18_198, k141_18_199, k141_18_200, k141_18_201, k141_18_202, k141_18_203, k141_18_204, k141_137_10, k141_146_119, k141_146_117, k141_105_72, k141_105_73, k141_48_203, k141_77_20, k141_105_71, k141_105_74, k141_105_75, k141_48_202, k141_77_157, k141_77_158, k141_77_19, k141_48_204, k141_77_28, k141_94_14, k141_77_27, k141_94_15, k141_142_46, k141_142_50, k141_77_29, k141_46_75, k141_46_76, k141_46_74, k141_77_718, k141_77_719, k141_77_720, k141_64_102, k141_79_10, k141_79_9, k141_79_8, k141_146_210, k141_48_299, k141_143_62, k141_143_65, k141_77_151, k141_77_152, k141_77_153, k141_143_63, k141_143_64, k141_113_253, k141_113_254, k141_113_255, k141_113_256, k141_113_257, k141_113_258, k141_141_99, k141_143_38, k141_143_39, k141_143_40, k141_18_66, k141_105_181, k141_105_182, k141_105_183, k141_146_127, k141_18_178, k141_77_174, k141_77_271, k141_79_41, k141_79_42, k141_79_43, k141_79_44, k141_79_45, k141_79_48, k141_79_49, k141_79_51, k141_79_52, k141_46_8, k141_79_46, k141_79_47, k141_79_50, k141_79_53, k141_152_101, k141_28_236, k141_79_208, k141_142_63, k141_142_62, k141_77_460, k141_77_711, k141_77_713, k141_77_714, k141_77_461, k141_77_462, k141_77_463, k141_77_712, k141_64_156, k141_64_155, k141_48_333, k141_79_231, k141_28_235, k141_146_123, k141_48_190, k141_48_191, k141_48_192, k141_48_193, k141_142_47, k141_152_62, k141_77_167, k141_77_168, k141_105_8, k141_107_85, k141_48_84, k141_64_26, k141_77_21, k141_79_310, k141_142_129, k141_142_130